Valine, leucine and isoleucine metabolism in an organism or community that the file does not name
Subsystem of tarmodelspmobe2 (hongzhonglu/AlphaGEM), a genome-scale metabolic model of an organism or community that the file does not name. It holds 22 reactions and 10 genes.

1. 2-aceto-2-hydroxybutanoate synthase, EC 2.2.1.6
   2-oxobutanoate + H+ + pyruvate → (S)-2-acetyl-2-hydroxybutanoate + CO2  (mitochondrion)
   Genes: (O60086 and P36620) or P36620
   Evidence: PMID 8972574

2. ketol-acid reductoisomerase (2-aceto-2-hydroxybutanoate), EC 1.1.1.86
   (S)-2-acetyl-2-hydroxybutanoate + H+ + NADPH → (2R,3R)-2,3-dihydroxy-3-methylpentanoate + NADP(+)  (mitochondrion)
   Genes: P78827
   Evidence: PMID 3027658

3. dihydroxy-acid dehydratase (2,3-dihydroxy-3-methylpentanoate), EC 4.2.1.9
   (2R,3R)-2,3-dihydroxy-3-methylpentanoate → (S)-3-methyl-2-oxopentanoate + H2O  (mitochondrion)
   Genes: Q10318
   Evidence: PMID 14576278

4. isoleucine transaminase, EC 2.6.1.42
   2-oxoglutarate + L-isoleucine ⇌ (S)-3-methyl-2-oxopentanoate + L-glutamate  (mitochondrion)
   Genes: O14370
   Evidence: PMID 8798704

5. leucine transaminase, EC 2.6.1.42
   2-oxoglutarate + L-leucine ⇌ 4-methyl-2-oxopentanoate + L-glutamate  (mitochondrion)
   Genes: O14370
   Evidence: PMID 8798704

6. valine transaminase, mitochondiral, EC 2.6.1.42
   2-oxoglutarate + L-valine ⇌ 3-methyl-2-oxobutanoate + L-glutamate  (mitochondrion)
   Genes: O14370
   Evidence: PMID 9748245

7. 2-isopropylmalate synthase, EC 2.3.3.13
   3-methyl-2-oxobutanoate + acetyl-CoA + H2O → 2-isopropylmalate + CoA + H+  (mitochondrion)
   Genes: O59736
   Evidence: PMID 6090272

8. 2-oxo-4-methyl-3-carboxypentanoate decarboxylation, EC 2.6.1.42
   (2S)-2-isopropyl-3-oxosuccinate + H+ → 4-methyl-2-oxopentanoate + CO2  (mitochondrion)
   Genes: O14370

9. 3-isopropylmalate dehydratase, EC 4.2.1.33
   (2R,3S)-3-isopropylmalate ⇌ 2-isopropylmaleic acid + H2O  (cytosol)
   Genes: O14289
   Evidence: PMID 3071717

10. 2-isopropylmalate hydratase, EC 4.2.1.33
   2-isopropylmaleic acid + H2O ⇌ 2-isopropylmalate  (cytosol)
   Genes: O14289
   Evidence: PMID 3071717

11. 3-isopropylmalate dehydrogenase, EC 1.1.1.85
   (2R,3S)-3-isopropylmalate + NAD → (2S)-2-isopropyl-3-oxosuccinate + H+ + NADH  (cytosol)
   Genes: P18869
   Evidence: PMID 6297759

12. 2-oxo-4-methyl-3-carboxypentanoate decarboxylation, EC 2.6.1.42
   (2S)-2-isopropyl-3-oxosuccinate + H+ → 4-methyl-2-oxopentanoate + CO2  (cytosol)
   Genes: O14370

13. leucine transaminase, EC 2.6.1.42
   2-oxoglutarate + L-leucine ⇌ 4-methyl-2-oxopentanoate + L-glutamate  (cytosol)
   Genes: O14370
   Evidence: PMID 9748245

14. isoleucine transaminase, EC 2.6.1.42
   2-oxoglutarate + L-isoleucine ⇌ (S)-3-methyl-2-oxopentanoate + L-glutamate  (cytosol)
   Genes: O14370
   Evidence: PMID 8798704

15. valine transaminase, EC 2.6.1.42
   2-oxoglutarate + L-valine ⇌ 3-methyl-2-oxobutanoate + L-glutamate  (cytosol)
   Genes: O14370
   Evidence: PMID 9748245

16. 2-isopropylmalate synthase, EC 2.3.3.13
   3-methyl-2-oxobutanoate + acetyl-CoA + H2O → 2-isopropylmalate + CoA + H+  (cytosol)
   Genes: O59736
   Evidence: PMID 6090272

17. acetolactate synthase, EC 2.2.1.6
   H+ + 2 pyruvate → 2-acetyllactic acid + CO2  (mitochondrion)
   Genes: (O60086 and P36620) or P36620
   Evidence: PMID 8972574

18. acetohydroxy acid isomeroreductase, EC 1.1.1.86
   2-acetyllactic acid + H+ + NADPH → (R)-2,3-dihydroxy-3-methylbutanoate + NADP(+)  (mitochondrion)
   Genes: P78827
   Evidence: PMID 8972574

19. dihydroxy-acid dehydratase (2,3-dihydroxy-3-methylbutanoate), EC 4.2.1.9
   (R)-2,3-dihydroxy-3-methylbutanoate → 3-methyl-2-oxobutanoate + H2O  (mitochondrion)
   Genes: Q10318
   Evidence: PMID 14576278

20. 3-Hydroxy-2-methylpropanoyl-CoA hydrolase, EC 3.1.2.4
   H2O + 3-hydroxy-2-methylpropanoyl-CoA → CoA + H+ + 3-hydroxy-2-methylpropanoate  (mitochondrion)
   Genes: O74802
   Note: added after new annotation (PR #142) | rxnDirection curated (PR #227)

21. (S)-Methylmalonate semialdehyde:NAD+ oxidoreductase, EC 1.2.1.3
   H2O + NAD + (S)-Methylmalonate semialdehyde ⇌ 2 H+ + NADH + Methylmalonate  (cytosol)
   Genes: Q9P7K9
   Note: added after new annotation (PR #142)

22. (2R,3S)-3-methylmalate:NAD+ oxidoreductase, EC 1.1.1.-, 1.1.1.85
   NAD + (2R,3S)-3-methylmalate → 2-oxobutanoate + CO2 + NADH  (cytosol)
   Note: metabolites observed in metabolomics data (PR #156)